DNA replication - Wolbachia endosymbiont of Carposina sasakii
KEGG pathway wec03030
Organism: Wolbachia endosymbiont of Carposina sasakii (Prokaryotes > Bacteria > Alphaproteobacteria > Wolbachia)
Projected from a reference pathway through KEGG orthologs, so not all of it need apply to this organism.
Class: Genetic Information Processing > Replication and repair

Genes
- dnaQ (wCauA_02550): DNA polymerase III subunit epsilon [K02342; EC 2.7.7.7]
- dnaE (wCauA_04600): DNA polymerase III subunit alpha [K02337; EC 2.7.7.7]
- dnaX (wCauA_07030): DNA polymerase III subunit gamma/tau [K02343; EC 2.7.7.7]
- wCauA_06215: DNA polymerase III subunit delta' [K02341; EC 2.7.7.7]
- holA (wCauA_04310): DNA polymerase III subunit delta [K02340; EC 2.7.7.7]
- wCauA_06995: DNA polymerase III subunit beta [K02338; EC 2.7.7.7]
- wCauA_04095: replicative DNA helicase [K02314; EC 5.6.2.3]
- dnaG (wCauA_04125): DNA primase [K02316; EC 2.7.7.101]
- ssb (wCauA_04625): single-stranded DNA-binding protein [K03111]
- rnhA (wCauA_03940): ribonuclease HI [K03469; EC 3.1.26.4]
- wCauA_00660: ribonuclease HII [K03470; EC 3.1.26.4]
- ligA (wCauA_04615): NAD-dependent DNA ligase LigA [K01972; EC 6.5.1.2]
